capricolum_protein (tomstoten/bionetwork_project): Glycerolipid metabolism
Organism: an organism or community that the file does not name
7 reactions and 7 genes.
The model file names no subsystems; reactions are grouped by the subsystem or pathway that their identifiers have in BiGG, VMH, KEGG or MetaCyc, so a group may be only a fragment of its pathway.
Gene identifiers with a prefix, such as uue:UUR10_0021, appear to be sequence matches in KEGG and can belong to other species.

- 1,2-Diacyl-sn-glycerol + H2O <-> Carboxylic acid + Glyceride + H+ in the cytosol. Diacylglycerol Acylhydrolase (EC 3.1.1.3, 3.1.1.79), encoded by uue:UUR10_0021 or upa:UPA3_0021.
- H2O + Glyceride <-> Carboxylic acid + H+ + Glycerol in the cytosol. Monoacylglycerol Acylhydrolase (EC 3.1.1.23, 3.1.1.79), encoded by has:Halsa_0899.
- ATP + Glycerol <-> ADP + H+ + Glycerol-3-phosphate in the cytosol. ATP:glycerol 3-phosphotransferase (EC 2.7.1.30), encoded by mcp:MCAP_0218.
- H+ + Glycerol-3-phosphate + Acyl-CoA <-> CoA + 1-Acyl-sn-glycerol 3-phosphate in the cytosol. acyl-CoA:sn-glycerol-3-phosphate 1-O-acyltransferase (EC 2.3.1.15), encoded by mcp:MCAP_0491 or mcp:MCAP_0122.
- CoA + 2 H+ + 1,2-diacyl-sn-glycerol 3-phosphate <-> 1-Acyl-sn-glycerol 3-phosphate + Acyl-CoA in the cytosol. Acyl-Coa:1-Acyl-Sn-Glycerol-3-Phosphate 2-O-Acyltransferase (EC 2.3.1.51), encoded by mcp:MCAP_0402.
- H2O + 1,2-Diacyl-sn-glycerol <-> H+ + Glyceride + Fatty acid in the cytosol. 1,2-Diacyl-Sn-Glycerol Acylhydrolase, no gene assigned.
- Triglyceride + H2O <-> 1,2-Diacyl-sn-glycerol + Fatty acid + H+ in the cytosol. Triacylglycerol acylhydrolase (EC 3.1.1.3), encoded by uue:UUR10_0021 or upa:UPA3_0021.

Genes: uue:UUR10_0021, upa:UPA3_0021, mcp:MCAP_0402, mcp:MCAP_0491, mcp:MCAP_0122, mcp:MCAP_0218, has:Halsa_0899